A KEGG organism pathway
Organism: Acropora muricata (staghorn coral) (Eukaryotes > Animals > other Eumetazoa > Cnidarians)
Projected from a reference pathway through KEGG orthologs, so not all of it need apply to this organism.
Only part of this genome's gene assignments is listed here.

Reactions
* dTMP => dTDP. ATP + dTMP <=> ADP + dTDP (R02094, EC 2.7.4.9). Catalysed by dTMP kinase: 136913753.
* IMP => N6-(1,2-Dicarboxyethyl)-AMP. GTP + IMP + L-Aspartate <=> GDP + Orthophosphate + N6-(1,2-Dicarboxyethyl)-AMP (R01135, EC 6.3.4.4). Catalysed by adenylosuccinate synthase: 136909085.
* Xanthosine 5'-phosphate => GMP. ATP + Xanthosine 5'-phosphate + Ammonia <=> AMP + Diphosphate + GMP (R01230, EC 6.3.5.2). Catalysed by GMP synthase (glutamine-hydrolysing): 136927086.
* Xanthosine 5'-phosphate => GMP. ATP + Xanthosine 5'-phosphate + L-Glutamine + H2O <=> AMP + Diphosphate + GMP + L-Glutamate (R01231, EC 6.3.5.2). Catalysed by GMP synthase (glutamine-hydrolysing): 136927086.
* Hypoxanthine => IMP. IMP + Diphosphate <=> Hypoxanthine + 5-Phospho-alpha-D-ribose 1-diphosphate (R01132, EC 2.4.2.8). Catalysed by hypoxanthine phosphoribosyltransferase: 136892952.
* GMP => IMP. IMP + Ammonia + NADP+ <=> GMP + NADPH + H+ (R01134, EC 1.7.1.7). Catalysed by GMP reductase: 136927576.
* Guanine => GMP. GMP + Diphosphate <=> Guanine + 5-Phospho-alpha-D-ribose 1-diphosphate (R01229, EC 2.4.2.8). Catalysed by hypoxanthine phosphoribosyltransferase: 136892952.
* Uridine <=> Uracil. Uridine + Orthophosphate <=> Uracil + alpha-D-Ribose 1-phosphate (R01876, EC 2.4.2.3). Catalysed by uridine phosphorylase: 136891813.
* dUMP => dUDP. ATP + dUMP <=> ADP + dUDP (R02098, EC 2.7.4.9). Catalysed by dTMP kinase: 136913753.
* dTTP => dTMP. dTTP + H2O <=> dTMP + Diphosphate (R11323, EC 3.6.1.9). Catalysed by ectonucleotide pyrophosphatase/phosphodiesterase family member 1/3: 136898654.
* Adenosine <=> AMP. ATP + Adenosine <=> ADP + AMP (R00185, EC 2.7.1.20). Catalysed by adenosine kinase: 136914050.
* Xanthine => Xanthosine 5'-phosphate. Xanthosine 5'-phosphate + Diphosphate <=> Xanthine + 5-Phospho-alpha-D-ribose 1-diphosphate (R02142, EC 2.4.2.8). Catalysed by hypoxanthine phosphoribosyltransferase: 136892952.
* ATP => AMP. ATP + H2O <=> AMP + Diphosphate (R00087, EC 3.6.1.9). Catalysed by ectonucleotide pyrophosphatase/phosphodiesterase family member 1/3: 136898654.
* GTP => GMP. GTP + H2O <=> GMP + Diphosphate (R00426, EC 3.6.1.9). Catalysed by ectonucleotide pyrophosphatase/phosphodiesterase family member 1/3: 136898654.
* UTP => UMP. UTP + H2O <=> UMP + Diphosphate (R00662, EC 3.6.1.9). Catalysed by ectonucleotide pyrophosphatase/phosphodiesterase family member 1/3: 136898654.
* CTP => CMP. CTP + H2O <=> CMP + Diphosphate (R00515, EC 3.6.1.9). Catalysed by ectonucleotide pyrophosphatase/phosphodiesterase family member 1/3: 136898654.

Name of this pathway: Nucleotide metabolism - Acropora muricata (staghorn coral)
KEGG pathway amua01232
Class: Pathway map

Modules complete in this genome
* Adenine ribonucleotide biosynthesis, IMP => ADP,ATP (M00049)
